Geraniol degradation in Klebsiella pneumoniae subsp pneumoniae KPNIH18
Subsystem of AGORA2 Klebsiella pneumoniae subsp pneumoniae KPNIH18, a genome-scale metabolic model of Klebsiella pneumoniae subsp pneumoniae KPNIH18, version 2.01. It holds 3 reactions and 11 genes.
Reactions are grouped by the subsystem they have in other AGORA2 strains.

- Geranyl diphosphate + Water <-> (3R)-Linalool + Diphosphate in the cytoplasm. geranyl-diphosphate diphosphate-lyase [(3R)-linalool-forming], encoded by KPNIH18_RS07150 or WP_002898432.1.
- Water + Nicotinamide adenine dinucleotide + trans-Citral <-> Geranic acid + 2 proton + Nicotinamide adenine dinucleotide - reduced in the cytoplasm. geranial:NAD+ oxidoreductase, encoded by KPNIH18_RS07965 or KPNIH18_RS16925 or WP_002905425.1 or WP_002920570.1 or WP_002913227.1.
- 3-Hydroxy-5-methylhex-4-enoyl-CoA + Nicotinamide adenine dinucleotide <-> 5-Methyl-3-oxo-4-hexenoyl-CoA + proton + Nicotinamide adenine dinucleotide - reduced in the cytoplasm. 3-hydroxy-5-methylhex-4-enoyl-CoA:NAD+ oxidoreductase, encoded by KPNIH18_RS12415 or WP_071526697.1 or KPNIH18_RS05695 or KPNIH18_RS26685.